Phosphatidylethanolamine Biosynthesis PE(20:4(5Z,8Z,11Z,14Z)/18:3(6Z,9Z,12Z)) (PW133179)

Organism: Mus musculus
Category: Metabolic
Propagated by homology from PW016429

Reactions among these elements:
1. Ethanolamine + Adenosine triphosphate => O-Phosphoethanolamine + Adenosine diphosphate + Hydrogen Ion; catalyst: Choline/ethanolamine kinase (Chka)
2. Cytidine triphosphate + O-Phosphoethanolamine => Pyrophosphate + CDP-ethanolamine; catalyst: Ethanolamine-phosphate cytidylyltransferase (Pcyt2)
3. CDP-ethanolamine + DG(20:4(5Z,8Z,11Z,14Z)/18:3(6Z,9Z,12Z)/0:0) => Cytidine monophosphate + PE(20:4(5Z,8Z,11Z,14Z)/18:3(6Z,9Z,12Z)); catalyst: Choline/ethanolaminephosphotransferase
4. PC(20:4(5Z,8Z,11Z,14Z)/18:3(6Z,9Z,12Z)) + L-Serine => Choline + PS(20:4(5Z,8Z,11Z,14Z)/18:3(6Z,9Z,12Z)); catalyst: Phosphatidylserine synthase
5. PS(20:4(5Z,8Z,11Z,14Z)/18:3(6Z,9Z,12Z)) => PE(20:4(5Z,8Z,11Z,14Z)/18:3(6Z,9Z,12Z)) + Carbon dioxide; catalyst: Phosphatidylserine decarboxylase

Proteins:
Ethanolamine-phosphate cytidylyltransferase (Pcyt2, Q922E4)

Metabolites:
Adenosine diphosphate; Adenosine triphosphate; Carbon dioxide; CDP-ethanolamine; Choline; Cytidine monophosphate; Cytidine triphosphate; DG(20:4(5Z,8Z,11Z,14Z)/18:3(6Z,9Z,12Z)/0:0); Ethanolamine; Hydrogen Ion; L-Serine; O-Phosphoethanolamine; PC(20:4(5Z,8Z,11Z,14Z)/18:3(6Z,9Z,12Z)); PE(20:4(5Z,8Z,11Z,14Z)/18:3(6Z,9Z,12Z)); Phosphatidylcholine; PS(20:4(5Z,8Z,11Z,14Z)/18:3(6Z,9Z,12Z)); Pyrophosphate

Description:
Phosphatidylethanolamines (PE) are a class of phospholipids that incorporate a phosphoric acid headgroup into a diacylglycerol backbone. They are the second most abundant phospholipid in eukaryotic cell membranes, and contrary to phosphatidylcholine, it is concentrated with phosphatidylserine in the cell membrane's inner leaflet. In Homo sapiens, there exist two phosphatidylethanolamine biosynthesis pathways. In the visualization, all enzymes that are dark green in colour are membrane-localized. The first pathway synthesizes phosphatidylethanolamine from ethanolamine via the Kennedy pathway. First, the cytosol-localized enzyme choline/ethanolamine kinase catalyzes the conversion of choline into phosphocholine. Second, choline-phosphate cytidylyltransferase, localized to the endoplasmic reticulum membrane, catalyzes the conversion of phosphocholine to CDP-choline. Last, choline/ethanolaminephosphotransferase catalyzes phosphatidylcholine biosynthesis from CDP-choline. It requires either magnesium or manganese ions as cofactors. Phosphatidylethanolamine is also synthesized from phosphatidylserine at the mitochondrial inner membrane by phosphatidylserine decarboxylase. Phosphatidylserine, itself, is synthesized using a base-exchange reaction with phosphatidylcholine. This reaction is catalyzed by phosphatidylserine synthase which is located in the endoplasmic reticulum membrane.